One subsystem of SRR22360844_bin.10 (ParkinsonLab/Chicken_microbiome), a genome-scale metabolic model of an organism or community that the file does not name: 4 reactions and 2 genes.
The model file names no subsystems; reactions are grouped by the subsystem or pathway that their identifiers have in BiGG, VMH, KEGG or MetaCyc, so a group may be only a fragment of its pathway.

- ATP + NH3 + Deamido-NAD -> PPi + 2 H+ + NAD + AMP in the cytosol. deamido-NAD+:ammonia ligase (AMP-forming) (EC 6.3.5.1), encoded by k141_149496_1580_3487.
- H2O + ATP + Deamido-NAD + L-Glutamine -> PPi + 2 H+ + NAD + AMP + L-Glutamate in the cytosol. Deamido-NAD+:L-glutamine amido-ligase (AMP-forming) (EC 6.3.5.1), encoded by k141_149496_1580_3487.
- PRPP + Niacin -> PPi + Nicotinate ribonucleotide in the cytosol. Nicotinate D-ribonucleotide:diphosphate phosphoribosyltransferase (EC 6.3.4.21, 2.4.2.11), encoded by k141_149496_98_1501.
- H2O + ATP + PRPP + Niacin -> PPi + Phosphate + H+ + ADP + Nicotinate ribonucleotide in the cytosol. nicotinic acid mononucleotide pyrophosphorylase (EC 6.3.4.21, 2.4.2.11), encoded by k141_149496_98_1501.

Genes: k141_149496_1580_3487, k141_149496_98_1501

Subsystem: NAD salvage pathway I (PNC VI cycle)